One subsystem of SRR9274826.asm1 (Gibbons-Lab/2021_microbiome_course_data), a genome-scale metabolic model of an organism or community that the file does not name: 7 reactions and 3 genes.
The model file names no subsystems; reactions are grouped by the subsystem or pathway that their identifiers have in BiGG, VMH, KEGG or MetaCyc, so a group may be only a fragment of its pathway.

1. Transport by Glut-5 Transporter into Extracellular Space
   D-Glucarate [extracellular space] <-> D-Glucarate [cytosol]

2. Glycerate kinase
   ATP + (R)-Glycerate -> 3-Phospho-D-glycerate + ADP + H+  (cytosol)
   Genes: k141_60_95

3. Glycerophosphodiester phosphodiesterase (Glycerophosphocholine)
   Sn-Glycero-3-phosphocholine + H2O -> Choline + Glycerol 3-phosphate + H+  (extracellular space)
   Genes: k141_22_9

4. Glycerophosphodiester phosphodiesterase (Glycerophosphoethanolamine)
   Glycerophosphoglycerol + H2O -> Glycerol 3-phosphate + Glycerol + H+  (extracellular space)
   Genes: k141_22_9

5. Glycerophosphodiester phosphodiesterase (Glycerophosphoserine)
   Glycerophosphoserine + H2O -> Glycerol 3-phosphate + H+ + L-Serine  (extracellular space)
   Genes: k141_22_9

6. Glycerophosphodiester phosphodiesterase (Glycerophosphoglycerol)
   Glycerophosphoglycerol [extracellular space] + H2O [cytosol] -> Glycerol 3-phosphate [cytosol] + Glycerol [cytosol] + H+ [cytosol]
   Genes: k141_22_9

7. NAD diphosphatase, peroxisomal
   H2O + NAD+ <-> AMP + NMN + 2 H+  (cytosol)
   Genes: k141_26_83

Genes: k141_60_95, k141_22_9, k141_26_83

Subsystem: Lipid Metabolism